One subsystem of AGORA2 Escherichia coli KTE221, a genome-scale metabolic model of Escherichia coli KTE221, version 2.01: 4 reactions and 7 genes.

1. Diphosphomevalonate Decarboxylase, Cytosol
   (R)-5-Diphosphomevalonate + ATP -> ADP + Carbon dioxide + Isopentenyl diphosphate + hydrogenphosphate  (cytosol)
   Genes: WP_000137662.1

2. Isopentenyl-Diphosphate D-Isomerase, EC 5.3.3.2
   Isopentenyl diphosphate <-> Dimethylallyl diphosphate  (cytosol)
   Genes: A17G_RS02245 or WP_001192804.1

3. (2E,6E)-farnesyl-diphosphate diphosphate-lyase(alpha-farnesene-forming)
   Farnesyl diphosphate <-> alpha-Farnesene + Diphosphate  (cytosol)
   Genes: A17G_RS04870 or WP_000918470.1

4. Mevalonate Kinase (ATP) Cytosol
   ATP + (R)-mevalonate -> (R)-5-phosphonatomevalonate(3-) + ADP + proton  (cytosol)
   Genes: WP_001219312.1 or A17G_RS04770

Subsystem: Squalene and cholesterol synthesis